One subsystem of Path2Models BMID000000141851, a genome-scale metabolic model of Opitutus terrae (strain DSM 11246 / PB90-1): 10 reactions and 12 genes.
The model assigns no subsystems; reactions are grouped by the KEGG pathway of their KEGG reaction, so a group may be only a fragment of its pathway. Arrows are two-way because the pipeline did not curate directions.

- H(+) + 6-O-phosphono-D-glucono-1,5-lactone + NADPH ⇌ NADP(+) + beta-D-glucose 6-phosphate(2-) in the intracellular. D-glucose-6-phosphate:NADP+ 1-oxidoreductase (EC 1.1.1.49), encoded by Oter_3908 or MetaCyc_GHBR_3975_MONOMER.
- CO(2) + D-ribulose 5-phosphate(2-) + NADPH ⇌ 6-phosphonatooxy-D-gluconate + NADP(+) in the intracellular. 6-phospho-D-gluconate:NADP+ 2-oxidoreductase (decarboxylating) (EC 1.1.1.-, 1.1.1.44), encoded by Oter_0758 or MetaCyc_GHBR_767_MONOMER or MetaCyc_GHBR_1163_MONOMER or MetaCyc_GHBR_1967_MONOMER.
- CO(2) + 2-oxoglutarate + NADPH ⇌ NADP(+) + isocitrate(3-) in the intracellular. Isocitrate:NADP+ oxidoreductase (decarboxylating) (EC 1.1.1.42), encoded by Oter_3132.
- H(+) + L-ornithinium(1+) ⇌ putrescine + CO(2) in the intracellular. L-ornithine carboxy-lyase (putrescine-forming) (EC 4.1.1.17), encoded by Oter_0693.
- H(+) + spermidine(3+) + 5'-S-methyl-5'-thioadenosine ⇌ putrescine + S-adenosylmethioninaminium in the intracellular. S-adenosylmethioninamine:putrescine 3-aminopropyltransferase (EC 2.5.1.16), encoded by Oter_3030.
- H(+) + 5'-S-methyl-5'-thioadenosine + spermine(4+) ⇌ spermidine(3+) + S-adenosylmethioninaminium in the intracellular. S-adenosylmethioninamine:spermidine 3-aminopropyltransferase (EC 2.5.1.16, 2.5.1.22), encoded by Oter_3030 or MetaCyc_GHBR_3088_MONOMER.
- H(+) + 5'-S-methyl-5'-thioadenosine + aminopropylcadaverine ⇌ S-adenosylmethioninaminium + cadaverine in the intracellular. S-adenosylmethioninamine:cadaverine 3-aminopropyltransferase (EC 2.5.1.16), encoded by Oter_3030.
- H2O + R-S-Glutathione ⇌ H(+) + R-S-Cysteinylglycine + L-glutamate in the intracellular. (5-Glutamyl)-peptide:amino-acid 5-glutamyltransferase (EC 2.3.2.2), encoded by Oter_3042.
- H2O + glutathione ⇌ L-cysteinylglycine + L-glutamate in the intracellular. glutathione gamma-glutamylaminopeptidase (EC 2.3.2.2, 3.4.11.4, 3.4.19.13), encoded by Oter_3042.
- H(+) + an L-amino acid + glutathione ⇌ 5-L-glutamyl amino acid + L-cysteinylglycine in the intracellular. glutathione:L-amino-acid 5-glutamyltransferase (EC 2.3.2.2), encoded by Oter_3042 or MetaCyc_GHBR_3100_MONOMER.

Subsystem: Glutathione metabolism